D_piger (behzadk/ParaGEM): Nucleotide Metabolism
Organism: an organism or community that the file does not name
4 reactions and 4 genes.
The model file names no subsystems; reactions are grouped by the subsystem or pathway that their identifiers have in BiGG, VMH, KEGG or MetaCyc, so a group may be only a fragment of its pathway.

1. Adenylate kinase (Inorganic triphosphate) (ADK2), EC 2.7.4.3
   AMP + Inorganic triphosphate <=> ADP + Diphosphate  (cytosol)
   Genes: EEB33644_1

2. CMP deaminase (CMPDAi), EC 3.5.4.12
   CMP + H+ + H2O => Ammonium + UMP  (cytosol)
   Genes: EEB34885_1

3. CTP synthase  NH3 (CTPS1), EC 6.3.4.2
   ATP + Ammonium + UTP => ADP + CTP + 2 H+ + Phosphate  (cytosol)
   Genes: EEB34488_1

4. 5-Methylcytosine aminohydrolase (MCSNAH), EC 3.5.4.1
   H+ + H2O + 5-Methylcytosine <=> Ammonium + Thymine  (cytosol)
   Genes: EEB33635_1

Genes: EEB33644_1, EEB34885_1, EEB34488_1, EEB33635_1